One subsystem of AGORA2 Desulfovibrio desulfuricans subsp desulfuricans str ATCC 27774, a genome-scale metabolic model of Desulfovibrio desulfuricans subsp desulfuricans str ATCC 27774, version 2.01: 25 reactions and 36 genes.

1. alcohol dehydrogenase (ethanol), EC 1.1.1.1, 1.1.1.71
   Ethanol + Nicotinamide adenine dinucleotide <=> Acetaldehyde + proton + Nicotinamide adenine dinucleotide - reduced  (cytosol)
   Genes: (WP_012625563.1 or DDES_RS10800 or DDES_RS10225 or WP_012624995.1 or WP_015939218.1 or WP_012625671.1 or DDES_RS07200) or (WP_012625563.1 or DDES_RS07200 or WP_015939218.1 or WP_012625671.1 or DDES_RS10800 or DDES_RS10225 or WP_012624995.1)

2. Aldehyde Dehydrogenase (Acetaldehyde, NAD), EC 1.2.1.3, 1.2.1.5
   Acetaldehyde + Water + Nicotinamide adenine dinucleotide => Acetate + 2 proton + Nicotinamide adenine dinucleotide - reduced  (cytosol)
   Genes: WP_012625311.1 or DDES_RS08860 or WP_012625601.1

3. Acetyl Coenzyme A Synthetase, EC 6.2.1.1
   Acetate + ATP + Coenzyme A => Acetyl-CoA + AMP + Diphosphate  (cytosol)
   Genes: DDES_RS09200

4. aldehyde dehydrogenase D glyceraldehyde NAD
   D-Glyceraldehyde + Water + Nicotinamide adenine dinucleotide => D-glycerate + 2 proton + Nicotinamide adenine dinucleotide - reduced  (cytosol)
   Genes: WP_012625311.1 or DDES_RS08860 or WP_012625601.1

5. Enolase, EC 4.2.1.11
   D-Glycerate 2-phosphate <=> Water + Phosphoenolpyruvate  (cytosol)
   Genes: 525146.4.2589_3.peg

6. Pyruvate Kinase, EC 2.7.1.40
   ADP + proton + Phosphoenolpyruvate => ATP + Pyruvate  (cytosol)
   Genes: 525146.4.1298_36.peg

7. L-Lactate Dehydrogenase, EC 1.1.1.27
   L-lactate + Nicotinamide adenine dinucleotide <=> proton + Nicotinamide adenine dinucleotide - reduced + Pyruvate  (cytosol)

8. Pyruvate,phosphate dikinase., EC 2.7.9.1
   ATP + hydrogenphosphate + Pyruvate => AMP + proton + Phosphoenolpyruvate + Diphosphate  (cytosol)
   Genes: WP_012625267.1

9. phosphoenolpyruvate synthase, EC 2.7.9.2
   ATP + Water + Pyruvate => AMP + 2 proton + Phosphoenolpyruvate + hydrogenphosphate  (cytosol)
   Genes: WP_012625193.1 or WP_012625177.1 or WP_012625190.1

10. Hexokinase (D-Glucose:ATP), EC 2.7.1.1, 2.7.1.2
   ATP + D-glucose => ADP + D-Glucose 6-phosphate + proton  (cytosol)
   Genes: WP_012625016.1 or DDES_RS07305

11. alpha-D-Glucose 6-phosphate ketol-isomerase, EC 5.3.1.9
   D-Glucose 6-phosphate <=> beta-D-glucose 6-phosphate  (cytosol)
   Genes: WP_012624483.1 or DDES_RS04475

12. beta-D-Glucose 6-phosphate ketol-isomerase, EC 5.3.1.9
   beta-D-glucose 6-phosphate <=> D-Fructose 6-phosphate  (cytosol)
   Genes: DDES_RS04475 or WP_012624483.1

13. Phosphofructokinase, EC 2.7.1.11
   ATP + D-Fructose 6-phosphate => ADP + D-Fructose 1,6-bisphosphate + proton  (cytosol)
   Genes: 525146.4.1647_22.peg

14. Fructose-Bisphosphate Aldolase, EC 4.1.2.13
   D-Fructose 1,6-bisphosphate <=> Dihydroxyacetone phosphate + Glyceraldehyde 3-phosphate  (cytosol)
   Genes: 525146.4.163_5.peg

15. Triose-Phosphate Isomerase, EC 5.3.1.1
   Dihydroxyacetone phosphate <=> Glyceraldehyde 3-phosphate  (cytosol)
   Genes: 525146.4.1380_45.peg

16. D-Glyceraldehyde-3-phosphate:NADP+ oxidoreductase(phosphorylating), EC 1.2.1.13, 1.2.1.59
   Glyceraldehyde 3-phosphate + Nicotinamide adenine dinucleotide phosphate + hydrogenphosphate <=> 3-Phospho-D-glyceroyl phosphate + proton + Nicotinamide adenine dinucleotide phosphate - reduced  (cytosol)
   Genes: 525146.4.2311_12.peg

17. Diphosphoglyceromutase, EC 5.4.2.4
   3-Phospho-D-glyceroyl phosphate <=> 2,3-bisphosphonato-D-glycerate(5-) + proton  (cytosol)
   Genes: WP_012624056.1 or DDES_RS02170

18. Phosphoglycerate Kinase, EC 2.7.2.3
   3-Phospho-D-glycerate + ATP <=> 3-Phospho-D-glyceroyl phosphate + ADP  (cytosol)
   Genes: 525146.4.556_30.peg

19. Fructose-Bisphosphatase, EC 3.1.3.11
   D-Fructose 1,6-bisphosphate + Water => D-Fructose 6-phosphate + hydrogenphosphate  (cytosol)
   Genes: 525146.4.1401_8.peg or 525146.4.873_10.peg

20. Glucose-6-Phosphate Isomerase, EC 5.3.1.9
   D-Glucose 6-phosphate <=> D-Fructose 6-phosphate  (cytosol)
   Genes: 525146.4.995_27.peg

21. Phosphoglucomutase, EC 5.4.2.2, 5.4.2.5, 5.4.2.8
   D-Glucose 1-phosphate <=> D-Glucose 6-phosphate  (cytosol)
   Genes: DDES_RS06345

22. ATPD-glucose 6-phosphotransferase, EC 2.7.1.1
   ATP + beta D-glucose => ADP + beta-D-glucose 6-phosphate + proton  (cytosol)
   Genes: DDES_RS07305 or WP_012625016.1

23. pyruvate dehydrogenase (dihydrolipoamide dehydrogenase), EC 1.8.1.4
   dihydrolipoamide + Nicotinamide adenine dinucleotide => proton + lipoamide + Nicotinamide adenine dinucleotide - reduced  (cytosol)
   Genes: DDES_RS07435 or DDES_RS12335

24. Phosphofructokinase, EC 2.7.1.11
   ATP + D-Tagatose 6-phosphate => ADP + proton + D-Tagatose 1,6-biphosphate  (cytosol)
   Genes: WP_012623994.1

25. Phosphoglycerate Mutase, EC 5.4.2.1, 5.4.2.11, 5.4.2.12
   D-Glycerate 2-phosphate <=> 3-Phospho-D-glycerate  (cytosol)
   Genes: 525146.4.653_34.peg

Genes: DDES_RS09200, WP_012625563.1, DDES_RS10800, DDES_RS10225, WP_012624995.1, WP_015939218.1, WP_012625671.1, DDES_RS07200, WP_012625311.1, DDES_RS08860, WP_012625601.1, WP_012624056.1, DDES_RS02170, 525146.4.2589_3.peg, 525146.4.163_5.peg, 525146.4.1401_8.peg, 525146.4.873_10.peg, WP_012624483.1, DDES_RS04475, 525146.4.2311_12.peg, WP_012625016.1, DDES_RS07305, DDES_RS07435, DDES_RS12335, 525146.4.1647_22.peg, WP_012623994.1, 525146.4.995_27.peg, 525146.4.556_30.peg, 525146.4.653_34.peg, DDES_RS06345, WP_012625267.1, WP_012625193.1, WP_012625177.1, WP_012625190.1, 525146.4.1298_36.peg, 525146.4.1380_45.peg

Subsystem: Glycolysis/gluconeogenesis